Vitamin B6 metabolism in Streptococcus pyogenes MGAS1882
Subsystem of Path2Models BMID000000142761, a genome-scale metabolic model of Streptococcus pyogenes MGAS1882. It holds 6 reactions and 2 genes.
The model assigns no subsystems; reactions are grouped by the KEGG pathway of their KEGG reaction, so a group may be only a fragment of its pathway. Arrows are two-way because the pipeline did not curate directions.

- H(+) + pyridoxamine 5'-phosphate(1-) + ADP ⇌ ATP + pyridoxaminium(1+) in the intracellular. ATP:pyridoxal 5'-phosphotransferase (EC 2.7.1.35), encoded by MGAS1882_0915 or MGAS1882_1521. KEGG R02493.
- H2O + pyridoxamine 5'-phosphate(1-) ⇌ pyridoxaminium(1+) + phosphate in the intracellular. pyridoxamine-5'-phosphate phosphohydrolase (EC 3.1.3.74), encoded by MGAS1882_0915 or MGAS1882_1521. KEGG R02494.
- H(+) + pyridoxine 5'-phosphate(2-) + ADP ⇌ ATP + pyridoxine in the intracellular. ATP:pyridoxine 5'-phosphotransferase (EC 2.7.1.-, 2.7.1.35), encoded by MGAS1882_0915 or MGAS1882_1521. KEGG R01909.
- H2O + pyridoxine 5'-phosphate(2-) ⇌ pyridoxine + phosphate in the intracellular. pyridoxine-5'-phosphate phosphohydrolase (EC 3.1.3.74), encoded by MGAS1882_0915 or MGAS1882_1521. KEGG R01911.
- H(+) + pyridoxal 5'-phosphate + ADP ⇌ ATP + pyridoxal in the intracellular. ATP:pyridoxal 5'-phosphotransferase (EC 2.7.1.35), encoded by MGAS1882_0915 or MGAS1882_1521. KEGG R00174.
- pyridoxal + phosphate ⇌ pyridoxal 5'-phosphate + H2O in the intracellular. pyridoxal-5'-phosphate phosphohydrolase (EC 3.1.3.74), encoded by MGAS1882_0915 or MGAS1882_1521. KEGG R00173.